One subsystem of Model Exported from COBRA Toolbox (emilpaulitz/PCM), a genome-scale metabolic model of an organism or community that the file does not name: 539 reactions and 60 genes (part 16 of 20).

reaction | equation | compartment | EC | gene rule | PMID
photosystem II | 2 H2O, water [chloroplast] + 4 H+, proton [chloroplast] + 4 Photon [chloroplast] + 2 Plastoquinone-9 [chloroplast] + 0.00585607 prot_G00237 [chloroplast] + 0.0043989 prot_G00266 [chloroplast] + 0.00847227 prot_G00352 [chloroplast] + 0.00851752 prot_G00360 [chloroplast] + 0.00411388 prot_G00580 [chloroplast] + 0.00354605 prot_G00643 [chloroplast] + 0.00334461 prot_G00708 [chloroplast] + 0.0106049 prot_G00787 [chloroplast] + 0.00747528 prot_G00957 [chloroplast] + 0.0254697 prot_G01577 [chloroplast] + 0.0118793 prot_G01579 [chloroplast] + 0.0033811 prot_G01591 [chloroplast] + 0.011988 prot_G01631 [chloroplast] + 0.0170967 prot_G01665 [chloroplast] + 0.00342562 prot_P56779 [chloroplast] + 0.00150243 prot_P56781 [chloroplast] + 0.0025454 prot_P56782 [chloroplast] + 0.00239724 prot_P56790 [chloroplast] + 0.00163125 prot_P60129 [chloroplast] + 0.00139477 prot_P61839 [chloroplast] + 0.00161446 prot_P62095 [chloroplast] + 0.00152104 prot_P62100 [chloroplast] + 0.00138054 prot_P62109 [chloroplast] + 0.00172321 prot_P62113 [chloroplast] → O2, oxygen [chloroplast] + 4 H+, proton [thylakoidLumen] + 2 Plastoquinol-9 [chloroplast] | several | 1.10.3.9 | ATTul_0_CG10090 and ATTul_0_CG10180 and ATTul_0_CG10600 and ATTul_0_CG10660 and ATTul_0_CG10850 and ATTul_0_1G15560 and ATTul_0_1G42870 and ATTul_0_1G60580 and ATTul_0_1G71310 and ATTul_0_2G14110 and ATTul_0_2G29660 and ATTul_0_3G30210 and ATTul_0_3G45920 and ATTul_0_4G15100 and AtCg00070 and AtCg00080 and AtCg00220 and AtCg00300 and AtCg00550 and AtCg00560 and AtCg00570 and AtCg00580 and AtCg00690 and AtCg00700 | -
photosystem II | 2 H2O, water [chloroplast] + 4 H+, proton [chloroplast] + 4 Photon [chloroplast] + 2 Plastoquinone-9 [chloroplast] + 0.00585607 prot_G00237 [chloroplast] + 0.0043989 prot_G00266 [chloroplast] + 0.00847227 prot_G00352 [chloroplast] + 0.00851752 prot_G00360 [chloroplast] + 0.00411388 prot_G00580 [chloroplast] + 0.00354605 prot_G00643 [chloroplast] + 0.00334461 prot_G00708 [chloroplast] + 0.0106049 prot_G00787 [chloroplast] + 0.00747528 prot_G00957 [chloroplast] + 0.0254697 prot_G01577 [chloroplast] + 0.0118793 prot_G01579 [chloroplast] + 0.011988 prot_G01631 [chloroplast] + 0.0033811 prot_G01646 [chloroplast] + 0.0170967 prot_G01648 [chloroplast] + 0.00342562 prot_P56779 [chloroplast] + 0.00150243 prot_P56781 [chloroplast] + 0.0025454 prot_P56782 [chloroplast] + 0.00239724 prot_P56790 [chloroplast] + 0.00163125 prot_P60129 [chloroplast] + 0.00139477 prot_P61839 [chloroplast] + 0.00161446 prot_P62095 [chloroplast] + 0.00152104 prot_P62100 [chloroplast] + 0.00138054 prot_P62109 [chloroplast] + 0.00172321 prot_P62113 [chloroplast] → O2, oxygen [chloroplast] + 4 H+, proton [thylakoidLumen] + 2 Plastoquinol-9 [chloroplast] | several | 1.10.3.9 | ATTul_0_CG10090 and ATTul_0_CG10180 and ATTul_0_CG10590 and ATTul_0_CG10670 and ATTul_0_CG10850 and ATTul_0_1G15560 and ATTul_0_1G42870 and ATTul_0_1G60580 and ATTul_0_1G71310 and ATTul_0_2G14110 and ATTul_0_2G29660 and ATTul_0_3G30210 and ATTul_0_3G45920 and ATTul_0_4G15100 and AtCg00070 and AtCg00080 and AtCg00220 and AtCg00300 and AtCg00550 and AtCg00560 and AtCg00570 and AtCg00580 and AtCg00690 and AtCg00700 | -
photosystem II | 2 H2O, water [chloroplast] + 4 H+, proton [chloroplast] + 4 Photon [chloroplast] + 2 Plastoquinone-9 [chloroplast] + 0.00585607 prot_G00237 [chloroplast] + 0.0043989 prot_G00266 [chloroplast] + 0.00847227 prot_G00352 [chloroplast] + 0.00851752 prot_G00360 [chloroplast] + 0.00411388 prot_G00580 [chloroplast] + 0.00354605 prot_G00643 [chloroplast] + 0.00334461 prot_G00708 [chloroplast] + 0.0106049 prot_G00787 [chloroplast] + 0.00747528 prot_G00957 [chloroplast] + 0.0118793 prot_G01579 [chloroplast] + 0.011988 prot_G01631 [chloroplast] + 0.0254697 prot_G01636 [chloroplast] + 0.0033811 prot_G01646 [chloroplast] + 0.00878283 prot_G01652 [chloroplast] + 0.00342562 prot_P56779 [chloroplast] + 0.00150243 prot_P56781 [chloroplast] + 0.0025454 prot_P56782 [chloroplast] + 0.00239724 prot_P56790 [chloroplast] + 0.00163125 prot_P60129 [chloroplast] + 0.00139477 prot_P61839 [chloroplast] + 0.00161446 prot_P62095 [chloroplast] + 0.00152104 prot_P62100 [chloroplast] + 0.00138054 prot_P62109 [chloroplast] + 0.00172321 prot_P62113 [chloroplast] → O2, oxygen [chloroplast] + 4 H+, proton [thylakoidLumen] + 2 Plastoquinol-9 [chloroplast] | several | 1.10.3.9 | ATTul_0_CG10090 and ATTul_0_CG10260 and ATTul_0_CG10500 and ATTul_0_CG10670 and ATTul_0_CG10850 and ATTul_0_1G15560 and ATTul_0_1G42870 and ATTul_0_1G60580 and ATTul_0_1G71310 and ATTul_0_2G14110 and ATTul_0_2G29660 and ATTul_0_3G30210 and ATTul_0_3G45920 and ATTul_0_4G15100 and AtCg00070 and AtCg00080 and AtCg00220 and AtCg00300 and AtCg00550 and AtCg00560 and AtCg00570 and AtCg00580 and AtCg00690 and AtCg00700 | -
photosystem II | 2 H2O, water [chloroplast] + 4 H+, proton [chloroplast] + 4 Photon [chloroplast] + 2 Plastoquinone-9 [chloroplast] + 0.00585607 prot_G00237 [chloroplast] + 0.0043989 prot_G00266 [chloroplast] + 0.00847227 prot_G00352 [chloroplast] + 0.00840804 prot_G00479 [chloroplast] + 0.00411388 prot_G00580 [chloroplast] + 0.00354605 prot_G00643 [chloroplast] + 0.00334461 prot_G00708 [chloroplast] + 0.00721216 prot_G01189 [chloroplast] + 0.0106338 prot_G01275 [chloroplast] + 0.0254697 prot_G01577 [chloroplast] + 0.0033811 prot_G01591 [chloroplast] + 0.011988 prot_G01631 [chloroplast] + 0.0118793 prot_G01658 [chloroplast] + 0.0170967 prot_G01665 [chloroplast] + 0.00342562 prot_P56779 [chloroplast] + 0.00150243 prot_P56781 [chloroplast] + 0.0025454 prot_P56782 [chloroplast] + 0.00239724 prot_P56790 [chloroplast] + 0.00163125 prot_P60129 [chloroplast] + 0.00139477 prot_P61839 [chloroplast] + 0.00161446 prot_P62095 [chloroplast] + 0.00152104 prot_P62100 [chloroplast] + 0.00138054 prot_P62109 [chloroplast] + 0.00172321 prot_P62113 [chloroplast] → O2, oxygen [chloroplast] + 4 H+, proton [thylakoidLumen] + 2 Plastoquinol-9 [chloroplast] | several | 1.10.3.9 | ATTul_0_CG10040 and ATTul_0_CG10090 and ATTul_0_CG10180 and ATTul_0_CG10600 and ATTul_0_CG10660 and ATTul_0_1G42870 and ATTul_0_1G60580 and ATTul_0_1G71310 and ATTul_0_2G14110 and ATTul_0_2G29660 and ATTul_0_2G29840 and ATTul_0_3G30210 and ATTul_0_4G28750 and ATTul_0_5G64820 and AtCg00070 and AtCg00080 and AtCg00220 and AtCg00300 and AtCg00550 and AtCg00560 and AtCg00570 and AtCg00580 and AtCg00690 and AtCg00700 | -
photosystem II | 2 H2O, water [chloroplast] + 4 H+, proton [chloroplast] + 4 Photon [chloroplast] + 2 Plastoquinone-9 [chloroplast] + 0.00585607 prot_G00237 [chloroplast] + 0.0043989 prot_G00266 [chloroplast] + 0.00847227 prot_G00352 [chloroplast] + 0.00851752 prot_G00360 [chloroplast] + 0.00411388 prot_G00580 [chloroplast] + 0.00354605 prot_G00643 [chloroplast] + 0.00334461 prot_G00708 [chloroplast] + 0.0106049 prot_G00787 [chloroplast] + 0.00747528 prot_G00957 [chloroplast] + 0.0118793 prot_G01579 [chloroplast] + 0.011988 prot_G01631 [chloroplast] + 0.0033811 prot_G01646 [chloroplast] + 0.0115804 prot_G01647 [chloroplast] + 0.0170967 prot_G01665 [chloroplast] + 0.00342562 prot_P56779 [chloroplast] + 0.00150243 prot_P56781 [chloroplast] + 0.0025454 prot_P56782 [chloroplast] + 0.00239724 prot_P56790 [chloroplast] + 0.00163125 prot_P60129 [chloroplast] + 0.00139477 prot_P61839 [chloroplast] + 0.00161446 prot_P62095 [chloroplast] + 0.00152104 prot_P62100 [chloroplast] + 0.00138054 prot_P62109 [chloroplast] + 0.00172321 prot_P62113 [chloroplast] → O2, oxygen [chloroplast] + 4 H+, proton [thylakoidLumen] + 2 Plastoquinol-9 [chloroplast] | several | 1.10.3.9 | ATTul_0_CG10090 and ATTul_0_CG10100 and ATTul_0_CG10660 and ATTul_0_CG10670 and ATTul_0_CG10850 and ATTul_0_1G15560 and ATTul_0_1G42870 and ATTul_0_1G60580 and ATTul_0_1G71310 and ATTul_0_2G14110 and ATTul_0_2G29660 and ATTul_0_3G30210 and ATTul_0_3G45920 and ATTul_0_4G15100 and AtCg00070 and AtCg00080 and AtCg00220 and AtCg00300 and AtCg00550 and AtCg00560 and AtCg00570 and AtCg00580 and AtCg00690 and AtCg00700 | -
photosystem II | 2 H2O, water [chloroplast] + 4 H+, proton [chloroplast] + 4 Photon [chloroplast] + 2 Plastoquinone-9 [chloroplast] + 0.00585607 prot_G00237 [chloroplast] + 0.0043989 prot_G00266 [chloroplast] + 0.00847227 prot_G00352 [chloroplast] + 0.00851752 prot_G00360 [chloroplast] + 0.00411388 prot_G00580 [chloroplast] + 0.00354605 prot_G00643 [chloroplast] + 0.00334461 prot_G00708 [chloroplast] + 0.0106049 prot_G00787 [chloroplast] + 0.00747528 prot_G00957 [chloroplast] + 0.0254697 prot_G01577 [chloroplast] + 0.0118793 prot_G01579 [chloroplast] + 0.0033811 prot_G01591 [chloroplast] + 0.011988 prot_G01631 [chloroplast] + 0.0170967 prot_G01648 [chloroplast] + 0.00342562 prot_P56779 [chloroplast] + 0.00150243 prot_P56781 [chloroplast] + 0.0025454 prot_P56782 [chloroplast] + 0.00239724 prot_P56790 [chloroplast] + 0.00163125 prot_P60129 [chloroplast] + 0.00139477 prot_P61839 [chloroplast] + 0.00161446 prot_P62095 [chloroplast] + 0.00152104 prot_P62100 [chloroplast] + 0.00138054 prot_P62109 [chloroplast] + 0.00172321 prot_P62113 [chloroplast] → O2, oxygen [chloroplast] + 4 H+, proton [thylakoidLumen] + 2 Plastoquinol-9 [chloroplast] | several | 1.10.3.9 | ATTul_0_CG10090 and ATTul_0_CG10180 and ATTul_0_CG10590 and ATTul_0_CG10600 and ATTul_0_CG10850 and ATTul_0_1G15560 and ATTul_0_1G42870 and ATTul_0_1G60580 and ATTul_0_1G71310 and ATTul_0_2G14110 and ATTul_0_2G29660 and ATTul_0_3G30210 and ATTul_0_3G45920 and ATTul_0_4G15100 and AtCg00070 and AtCg00080 and AtCg00220 and AtCg00300 and AtCg00550 and AtCg00560 and AtCg00570 and AtCg00580 and AtCg00690 and AtCg00700 | -
photosystem II | 2 H2O, water [chloroplast] + 4 H+, proton [chloroplast] + 4 Photon [chloroplast] + 2 Plastoquinone-9 [chloroplast] + 0.00585607 prot_G00237 [chloroplast] + 0.0043989 prot_G00266 [chloroplast] + 0.00847227 prot_G00352 [chloroplast] + 0.00851752 prot_G00360 [chloroplast] + 0.00411388 prot_G00580 [chloroplast] + 0.00354605 prot_G00643 [chloroplast] + 0.00334461 prot_G00708 [chloroplast] + 0.0106049 prot_G00787 [chloroplast] + 0.00747528 prot_G00957 [chloroplast] + 0.0118793 prot_G01579 [chloroplast] + 0.0033811 prot_G01591 [chloroplast] + 0.011988 prot_G01631 [chloroplast] + 0.0254697 prot_G01636 [chloroplast] + 0.00878283 prot_G01652 [chloroplast] + 0.00342562 prot_P56779 [chloroplast] + 0.00150243 prot_P56781 [chloroplast] + 0.0025454 prot_P56782 [chloroplast] + 0.00239724 prot_P56790 [chloroplast] + 0.00163125 prot_P60129 [chloroplast] + 0.00139477 prot_P61839 [chloroplast] + 0.00161446 prot_P62095 [chloroplast] + 0.00152104 prot_P62100 [chloroplast] + 0.00138054 prot_P62109 [chloroplast] + 0.00172321 prot_P62113 [chloroplast] → O2, oxygen [chloroplast] + 4 H+, proton [thylakoidLumen] + 2 Plastoquinol-9 [chloroplast] | several | 1.10.3.9 | ATTul_0_CG10090 and ATTul_0_CG10260 and ATTul_0_CG10500 and ATTul_0_CG10600 and ATTul_0_CG10850 and ATTul_0_1G15560 and ATTul_0_1G42870 and ATTul_0_1G60580 and ATTul_0_1G71310 and ATTul_0_2G14110 and ATTul_0_2G29660 and ATTul_0_3G30210 and ATTul_0_3G45920 and ATTul_0_4G15100 and AtCg00070 and AtCg00080 and AtCg00220 and AtCg00300 and AtCg00550 and AtCg00560 and AtCg00570 and AtCg00580 and AtCg00690 and AtCg00700 | -
photosystem II | 2 H2O, water [chloroplast] + 4 H+, proton [chloroplast] + 4 Photon [chloroplast] + 2 Plastoquinone-9 [chloroplast] + 0.00585607 prot_G00237 [chloroplast] + 0.0043989 prot_G00266 [chloroplast] + 0.00847227 prot_G00352 [chloroplast] + 0.00851752 prot_G00360 [chloroplast] + 0.00411388 prot_G00580 [chloroplast] + 0.00354605 prot_G00643 [chloroplast] + 0.00334461 prot_G00708 [chloroplast] + 0.0106049 prot_G00787 [chloroplast] + 0.00747528 prot_G00957 [chloroplast] + 0.0118793 prot_G01579 [chloroplast] + 0.0033811 prot_G01591 [chloroplast] + 0.011988 prot_G01631 [chloroplast] + 0.0115804 prot_G01647 [chloroplast] + 0.0170967 prot_G01665 [chloroplast] + 0.00342562 prot_P56779 [chloroplast] + 0.00150243 prot_P56781 [chloroplast] + 0.0025454 prot_P56782 [chloroplast] + 0.00239724 prot_P56790 [chloroplast] + 0.00163125 prot_P60129 [chloroplast] + 0.00139477 prot_P61839 [chloroplast] + 0.00161446 prot_P62095 [chloroplast] + 0.00152104 prot_P62100 [chloroplast] + 0.00138054 prot_P62109 [chloroplast] + 0.00172321 prot_P62113 [chloroplast] → O2, oxygen [chloroplast] + 4 H+, proton [thylakoidLumen] + 2 Plastoquinol-9 [chloroplast] | several | 1.10.3.9 | ATTul_0_CG10090 and ATTul_0_CG10100 and ATTul_0_CG10600 and ATTul_0_CG10660 and ATTul_0_CG10850 and ATTul_0_1G15560 and ATTul_0_1G42870 and ATTul_0_1G60580 and ATTul_0_1G71310 and ATTul_0_2G14110 and ATTul_0_2G29660 and ATTul_0_3G30210 and ATTul_0_3G45920 and ATTul_0_4G15100 and AtCg00070 and AtCg00080 and AtCg00220 and AtCg00300 and AtCg00550 and AtCg00560 and AtCg00570 and AtCg00580 and AtCg00690 and AtCg00700 | -
photosystem II | 2 H2O, water [chloroplast] + 4 H+, proton [chloroplast] + 4 Photon [chloroplast] + 2 Plastoquinone-9 [chloroplast] + 0.00585607 prot_G00237 [chloroplast] + 0.0043989 prot_G00266 [chloroplast] + 0.00847227 prot_G00352 [chloroplast] + 0.00851752 prot_G00360 [chloroplast] + 0.00411388 prot_G00580 [chloroplast] + 0.00354605 prot_G00643 [chloroplast] + 0.00334461 prot_G00708 [chloroplast] + 0.0106049 prot_G00787 [chloroplast] + 0.00747528 prot_G00957 [chloroplast] + 0.0118793 prot_G01579 [chloroplast] + 0.011988 prot_G01631 [chloroplast] + 0.0033811 prot_G01646 [chloroplast] + 0.0115804 prot_G01647 [chloroplast] + 0.0170967 prot_G01648 [chloroplast] + 0.00342562 prot_P56779 [chloroplast] + 0.00150243 prot_P56781 [chloroplast] + 0.0025454 prot_P56782 [chloroplast] + 0.00239724 prot_P56790 [chloroplast] + 0.00163125 prot_P60129 [chloroplast] + 0.00139477 prot_P61839 [chloroplast] + 0.00161446 prot_P62095 [chloroplast] + 0.00152104 prot_P62100 [chloroplast] + 0.00138054 prot_P62109 [chloroplast] + 0.00172321 prot_P62113 [chloroplast] → O2, oxygen [chloroplast] + 4 H+, proton [thylakoidLumen] + 2 Plastoquinol-9 [chloroplast] | several | 1.10.3.9 | ATTul_0_CG10090 and ATTul_0_CG10100 and ATTul_0_CG10590 and ATTul_0_CG10670 and ATTul_0_CG10850 and ATTul_0_1G15560 and ATTul_0_1G42870 and ATTul_0_1G60580 and ATTul_0_1G71310 and ATTul_0_2G14110 and ATTul_0_2G29660 and ATTul_0_3G30210 and ATTul_0_3G45920 and ATTul_0_4G15100 and AtCg00070 and AtCg00080 and AtCg00220 and AtCg00300 and AtCg00550 and AtCg00560 and AtCg00570 and AtCg00580 and AtCg00690 and AtCg00700 | -
photosystem II | 2 H2O, water [chloroplast] + 4 H+, proton [chloroplast] + 4 Photon [chloroplast] + 2 Plastoquinone-9 [chloroplast] + 0.00585607 prot_G00237 [chloroplast] + 0.0043989 prot_G00266 [chloroplast] + 0.00847227 prot_G00352 [chloroplast] + 0.00851752 prot_G00360 [chloroplast] + 0.00411388 prot_G00580 [chloroplast] + 0.00354605 prot_G00643 [chloroplast] + 0.00334461 prot_G00708 [chloroplast] + 0.0106049 prot_G00787 [chloroplast] + 0.00747528 prot_G00957 [chloroplast] + 0.0254697 prot_G01577 [chloroplast] + 0.0118793 prot_G01579 [chloroplast] + 0.011988 prot_G01631 [chloroplast] + 0.0033811 prot_G01646 [chloroplast] + 0.00878283 prot_G01652 [chloroplast] + 0.00342562 prot_P56779 [chloroplast] + 0.00150243 prot_P56781 [chloroplast] + 0.0025454 prot_P56782 [chloroplast] + 0.00239724 prot_P56790 [chloroplast] + 0.00163125 prot_P60129 [chloroplast] + 0.00139477 prot_P61839 [chloroplast] + 0.00161446 prot_P62095 [chloroplast] + 0.00152104 prot_P62100 [chloroplast] + 0.00138054 prot_P62109 [chloroplast] + 0.00172321 prot_P62113 [chloroplast] → O2, oxygen [chloroplast] + 4 H+, proton [thylakoidLumen] + 2 Plastoquinol-9 [chloroplast] | several | 1.10.3.9 | ATTul_0_CG10090 and ATTul_0_CG10180 and ATTul_0_CG10500 and ATTul_0_CG10670 and ATTul_0_CG10850 and ATTul_0_1G15560 and ATTul_0_1G42870 and ATTul_0_1G60580 and ATTul_0_1G71310 and ATTul_0_2G14110 and ATTul_0_2G29660 and ATTul_0_3G30210 and ATTul_0_3G45920 and ATTul_0_4G15100 and AtCg00070 and AtCg00080 and AtCg00220 and AtCg00300 and AtCg00550 and AtCg00560 and AtCg00570 and AtCg00580 and AtCg00690 and AtCg00700 | -
photosystem II | 2 H2O, water [chloroplast] + 4 H+, proton [chloroplast] + 4 Photon [chloroplast] + 2 Plastoquinone-9 [chloroplast] + 0.00585607 prot_G00237 [chloroplast] + 0.0043989 prot_G00266 [chloroplast] + 0.00847227 prot_G00352 [chloroplast] + 0.00851752 prot_G00360 [chloroplast] + 0.00411388 prot_G00580 [chloroplast] + 0.00354605 prot_G00643 [chloroplast] + 0.00334461 prot_G00708 [chloroplast] + 0.0106049 prot_G00787 [chloroplast] + 0.00747528 prot_G00957 [chloroplast] + 0.0118793 prot_G01579 [chloroplast] + 0.0033811 prot_G01591 [chloroplast] + 0.011988 prot_G01631 [chloroplast] + 0.0115804 prot_G01647 [chloroplast] + 0.0170967 prot_G01648 [chloroplast] + 0.00342562 prot_P56779 [chloroplast] + 0.00150243 prot_P56781 [chloroplast] + 0.0025454 prot_P56782 [chloroplast] + 0.00239724 prot_P56790 [chloroplast] + 0.00163125 prot_P60129 [chloroplast] + 0.00139477 prot_P61839 [chloroplast] + 0.00161446 prot_P62095 [chloroplast] + 0.00152104 prot_P62100 [chloroplast] + 0.00138054 prot_P62109 [chloroplast] + 0.00172321 prot_P62113 [chloroplast] → O2, oxygen [chloroplast] + 4 H+, proton [thylakoidLumen] + 2 Plastoquinol-9 [chloroplast] | several | 1.10.3.9 | ATTul_0_CG10090 and ATTul_0_CG10100 and ATTul_0_CG10590 and ATTul_0_CG10600 and ATTul_0_CG10850 and ATTul_0_1G15560 and ATTul_0_1G42870 and ATTul_0_1G60580 and ATTul_0_1G71310 and ATTul_0_2G14110 and ATTul_0_2G29660 and ATTul_0_3G30210 and ATTul_0_3G45920 and ATTul_0_4G15100 and AtCg00070 and AtCg00080 and AtCg00220 and AtCg00300 and AtCg00550 and AtCg00560 and AtCg00570 and AtCg00580 and AtCg00690 and AtCg00700 | -
photosystem II | 2 H2O, water [chloroplast] + 4 H+, proton [chloroplast] + 4 Photon [chloroplast] + 2 Plastoquinone-9 [chloroplast] + 0.00585607 prot_G00237 [chloroplast] + 0.0043989 prot_G00266 [chloroplast] + 0.00847227 prot_G00352 [chloroplast] + 0.00851752 prot_G00360 [chloroplast] + 0.00411388 prot_G00580 [chloroplast] + 0.00354605 prot_G00643 [chloroplast] + 0.00334461 prot_G00708 [chloroplast] + 0.0106049 prot_G00787 [chloroplast] + 0.00747528 prot_G00957 [chloroplast] + 0.0254697 prot_G01577 [chloroplast] + 0.0118793 prot_G01579 [chloroplast] + 0.0033811 prot_G01591 [chloroplast] + 0.011988 prot_G01631 [chloroplast] + 0.00878283 prot_G01652 [chloroplast] + 0.00342562 prot_P56779 [chloroplast] + 0.00150243 prot_P56781 [chloroplast] + 0.0025454 prot_P56782 [chloroplast] + 0.00239724 prot_P56790 [chloroplast] + 0.00163125 prot_P60129 [chloroplast] + 0.00139477 prot_P61839 [chloroplast] + 0.00161446 prot_P62095 [chloroplast] + 0.00152104 prot_P62100 [chloroplast] + 0.00138054 prot_P62109 [chloroplast] + 0.00172321 prot_P62113 [chloroplast] → O2, oxygen [chloroplast] + 4 H+, proton [thylakoidLumen] + 2 Plastoquinol-9 [chloroplast] | several | 1.10.3.9 | ATTul_0_CG10090 and ATTul_0_CG10180 and ATTul_0_CG10500 and ATTul_0_CG10600 and ATTul_0_CG10850 and ATTul_0_1G15560 and ATTul_0_1G42870 and ATTul_0_1G60580 and ATTul_0_1G71310 and ATTul_0_2G14110 and ATTul_0_2G29660 and ATTul_0_3G30210 and ATTul_0_3G45920 and ATTul_0_4G15100 and AtCg00070 and AtCg00080 and AtCg00220 and AtCg00300 and AtCg00550 and AtCg00560 and AtCg00570 and AtCg00580 and AtCg00690 and AtCg00700 | -
photosystem II | 2 H2O, water [chloroplast] + 4 H+, proton [chloroplast] + 4 Photon [chloroplast] + 2 Plastoquinone-9 [chloroplast] + 0.00585607 prot_G00237 [chloroplast] + 0.0043989 prot_G00266 [chloroplast] + 0.00847227 prot_G00352 [chloroplast] + 0.00851752 prot_G00360 [chloroplast] + 0.00411388 prot_G00580 [chloroplast] + 0.00354605 prot_G00643 [chloroplast] + 0.00334461 prot_G00708 [chloroplast] + 0.0106049 prot_G00787 [chloroplast] + 0.00747528 prot_G00957 [chloroplast] + 0.0118793 prot_G01579 [chloroplast] + 0.011988 prot_G01631 [chloroplast] + 0.0033811 prot_G01646 [chloroplast] + 0.0115804 prot_G01647 [chloroplast] + 0.00878283 prot_G01652 [chloroplast] + 0.00342562 prot_P56779 [chloroplast] + 0.00150243 prot_P56781 [chloroplast] + 0.0025454 prot_P56782 [chloroplast] + 0.00239724 prot_P56790 [chloroplast] + 0.00163125 prot_P60129 [chloroplast] + 0.00139477 prot_P61839 [chloroplast] + 0.00161446 prot_P62095 [chloroplast] + 0.00152104 prot_P62100 [chloroplast] + 0.00138054 prot_P62109 [chloroplast] + 0.00172321 prot_P62113 [chloroplast] → O2, oxygen [chloroplast] + 4 H+, proton [thylakoidLumen] + 2 Plastoquinol-9 [chloroplast] | several | 1.10.3.9 | ATTul_0_CG10090 and ATTul_0_CG10100 and ATTul_0_CG10500 and ATTul_0_CG10670 and ATTul_0_CG10850 and ATTul_0_1G15560 and ATTul_0_1G42870 and ATTul_0_1G60580 and ATTul_0_1G71310 and ATTul_0_2G14110 and ATTul_0_2G29660 and ATTul_0_3G30210 and ATTul_0_3G45920 and ATTul_0_4G15100 and AtCg00070 and AtCg00080 and AtCg00220 and AtCg00300 and AtCg00550 and AtCg00560 and AtCg00570 and AtCg00580 and AtCg00690 and AtCg00700 | -
photosystem II | 2 H2O, water [chloroplast] + 4 H+, proton [chloroplast] + 4 Photon [chloroplast] + 2 Plastoquinone-9 [chloroplast] + 0.00585607 prot_G00237 [chloroplast] + 0.0043989 prot_G00266 [chloroplast] + 0.00847227 prot_G00352 [chloroplast] + 0.00851752 prot_G00360 [chloroplast] + 0.00411388 prot_G00580 [chloroplast] + 0.00354605 prot_G00643 [chloroplast] + 0.00334461 prot_G00708 [chloroplast] + 0.0106049 prot_G00787 [chloroplast] + 0.00747528 prot_G00957 [chloroplast] + 0.0118793 prot_G01579 [chloroplast] + 0.0033811 prot_G01591 [chloroplast] + 0.011988 prot_G01631 [chloroplast] + 0.0115804 prot_G01647 [chloroplast] + 0.00878283 prot_G01652 [chloroplast] + 0.00342562 prot_P56779 [chloroplast] + 0.00150243 prot_P56781 [chloroplast] + 0.0025454 prot_P56782 [chloroplast] + 0.00239724 prot_P56790 [chloroplast] + 0.00163125 prot_P60129 [chloroplast] + 0.00139477 prot_P61839 [chloroplast] + 0.00161446 prot_P62095 [chloroplast] + 0.00152104 prot_P62100 [chloroplast] + 0.00138054 prot_P62109 [chloroplast] + 0.00172321 prot_P62113 [chloroplast] → O2, oxygen [chloroplast] + 4 H+, proton [thylakoidLumen] + 2 Plastoquinol-9 [chloroplast] | several | 1.10.3.9 | ATTul_0_CG10090 and ATTul_0_CG10100 and ATTul_0_CG10500 and ATTul_0_CG10600 and ATTul_0_CG10850 and ATTul_0_1G15560 and ATTul_0_1G42870 and ATTul_0_1G60580 and ATTul_0_1G71310 and ATTul_0_2G14110 and ATTul_0_2G29660 and ATTul_0_3G30210 and ATTul_0_3G45920 and ATTul_0_4G15100 and AtCg00070 and AtCg00080 and AtCg00220 and AtCg00300 and AtCg00550 and AtCg00560 and AtCg00570 and AtCg00580 and AtCg00690 and AtCg00700 | -
photosystem II | 2 H2O, water [chloroplast] + 4 H+, proton [chloroplast] + 4 Photon [chloroplast] + 2 Plastoquinone-9 [chloroplast] + 0.00585607 prot_G00237 [chloroplast] + 0.0043989 prot_G00266 [chloroplast] + 0.00847227 prot_G00352 [chloroplast] + 0.00840804 prot_G00479 [chloroplast] + 0.00411388 prot_G00580 [chloroplast] + 0.00354605 prot_G00643 [chloroplast] + 0.00334461 prot_G00708 [chloroplast] + 0.00721216 prot_G01189 [chloroplast] + 0.0106338 prot_G01275 [chloroplast] + 0.0254697 prot_G01577 [chloroplast] + 0.011988 prot_G01631 [chloroplast] + 0.0033811 prot_G01646 [chloroplast] + 0.0170967 prot_G01648 [chloroplast] + 0.0118793 prot_G01658 [chloroplast] + 0.00342562 prot_P56779 [chloroplast] + 0.00150243 prot_P56781 [chloroplast] + 0.0025454 prot_P56782 [chloroplast] + 0.00239724 prot_P56790 [chloroplast] + 0.00163125 prot_P60129 [chloroplast] + 0.00139477 prot_P61839 [chloroplast] + 0.00161446 prot_P62095 [chloroplast] + 0.00152104 prot_P62100 [chloroplast] + 0.00138054 prot_P62109 [chloroplast] + 0.00172321 prot_P62113 [chloroplast] → O2, oxygen [chloroplast] + 4 H+, proton [thylakoidLumen] + 2 Plastoquinol-9 [chloroplast] | several | 1.10.3.9 | ATTul_0_CG10040 and ATTul_0_CG10090 and ATTul_0_CG10180 and ATTul_0_CG10590 and ATTul_0_CG10670 and ATTul_0_1G42870 and ATTul_0_1G60580 and ATTul_0_1G71310 and ATTul_0_2G14110 and ATTul_0_2G29660 and ATTul_0_2G29840 and ATTul_0_3G30210 and ATTul_0_4G28750 and ATTul_0_5G64820 and AtCg00070 and AtCg00080 and AtCg00220 and AtCg00300 and AtCg00550 and AtCg00560 and AtCg00570 and AtCg00580 and AtCg00690 and AtCg00700 | -
photosystem II | 2 H2O, water [chloroplast] + 4 H+, proton [chloroplast] + 4 Photon [chloroplast] + 2 Plastoquinone-9 [chloroplast] + 0.00585607 prot_G00237 [chloroplast] + 0.0043989 prot_G00266 [chloroplast] + 0.00847227 prot_G00352 [chloroplast] + 0.00851752 prot_G00360 [chloroplast] + 0.00411388 prot_G00580 [chloroplast] + 0.00354605 prot_G00643 [chloroplast] + 0.00334461 prot_G00708 [chloroplast] + 0.0106049 prot_G00787 [chloroplast] + 0.00747528 prot_G00957 [chloroplast] + 0.0254697 prot_G01604 [chloroplast] + 0.011988 prot_G01631 [chloroplast] + 0.0033811 prot_G01646 [chloroplast] + 0.0118793 prot_G01658 [chloroplast] + 0.0170967 prot_G01665 [chloroplast] + 0.00342562 prot_P56779 [chloroplast] + 0.00150243 prot_P56781 [chloroplast] + 0.0025454 prot_P56782 [chloroplast] + 0.00239724 prot_P56790 [chloroplast] + 0.00163125 prot_P60129 [chloroplast] + 0.00139477 prot_P61839 [chloroplast] + 0.00161446 prot_P62095 [chloroplast] + 0.00152104 prot_P62100 [chloroplast] + 0.00138054 prot_P62109 [chloroplast] + 0.00172321 prot_P62113 [chloroplast] → O2, oxygen [chloroplast] + 4 H+, proton [thylakoidLumen] + 2 Plastoquinol-9 [chloroplast] | several | 1.10.3.9 | ATTul_0_CG10040 and ATTul_0_CG10090 and ATTul_0_CG10360 and ATTul_0_CG10660 and ATTul_0_CG10670 and ATTul_0_1G15560 and ATTul_0_1G42870 and ATTul_0_1G60580 and ATTul_0_1G71310 and ATTul_0_2G14110 and ATTul_0_2G29660 and ATTul_0_3G30210 and ATTul_0_3G45920 and ATTul_0_4G15100 and AtCg00070 and AtCg00080 and AtCg00220 and AtCg00300 and AtCg00550 and AtCg00560 and AtCg00570 and AtCg00580 and AtCg00690 and AtCg00700 | -
photosystem II | 2 H2O, water [chloroplast] + 4 H+, proton [chloroplast] + 4 Photon [chloroplast] + 2 Plastoquinone-9 [chloroplast] + 0.00585607 prot_G00237 [chloroplast] + 0.0043989 prot_G00266 [chloroplast] + 0.00847227 prot_G00352 [chloroplast] + 0.00851752 prot_G00360 [chloroplast] + 0.00411388 prot_G00580 [chloroplast] + 0.00354605 prot_G00643 [chloroplast] + 0.00334461 prot_G00708 [chloroplast] + 0.0106049 prot_G00787 [chloroplast] + 0.00747528 prot_G00957 [chloroplast] + 0.0033811 prot_G01591 [chloroplast] + 0.0254697 prot_G01604 [chloroplast] + 0.011988 prot_G01631 [chloroplast] + 0.0118793 prot_G01658 [chloroplast] + 0.0170967 prot_G01665 [chloroplast] + 0.00342562 prot_P56779 [chloroplast] + 0.00150243 prot_P56781 [chloroplast] + 0.0025454 prot_P56782 [chloroplast] + 0.00239724 prot_P56790 [chloroplast] + 0.00163125 prot_P60129 [chloroplast] + 0.00139477 prot_P61839 [chloroplast] + 0.00161446 prot_P62095 [chloroplast] + 0.00152104 prot_P62100 [chloroplast] + 0.00138054 prot_P62109 [chloroplast] + 0.00172321 prot_P62113 [chloroplast] → O2, oxygen [chloroplast] + 4 H+, proton [thylakoidLumen] + 2 Plastoquinol-9 [chloroplast] | several | 1.10.3.9 | ATTul_0_CG10040 and ATTul_0_CG10090 and ATTul_0_CG10360 and ATTul_0_CG10600 and ATTul_0_CG10660 and ATTul_0_1G15560 and ATTul_0_1G42870 and ATTul_0_1G60580 and ATTul_0_1G71310 and ATTul_0_2G14110 and ATTul_0_2G29660 and ATTul_0_3G30210 and ATTul_0_3G45920 and ATTul_0_4G15100 and AtCg00070 and AtCg00080 and AtCg00220 and AtCg00300 and AtCg00550 and AtCg00560 and AtCg00570 and AtCg00580 and AtCg00690 and AtCg00700 | -
photosystem II | 2 H2O, water [chloroplast] + 4 H+, proton [chloroplast] + 4 Photon [chloroplast] + 2 Plastoquinone-9 [chloroplast] + 0.00585607 prot_G00237 [chloroplast] + 0.0043989 prot_G00266 [chloroplast] + 0.00847227 prot_G00352 [chloroplast] + 0.00851752 prot_G00360 [chloroplast] + 0.00411388 prot_G00580 [chloroplast] + 0.00354605 prot_G00643 [chloroplast] + 0.00334461 prot_G00708 [chloroplast] + 0.0106049 prot_G00787 [chloroplast] + 0.00747528 prot_G00957 [chloroplast] + 0.0254697 prot_G01604 [chloroplast] + 0.011988 prot_G01631 [chloroplast] + 0.0033811 prot_G01646 [chloroplast] + 0.0170967 prot_G01648 [chloroplast] + 0.0118793 prot_G01658 [chloroplast] + 0.00342562 prot_P56779 [chloroplast] + 0.00150243 prot_P56781 [chloroplast] + 0.0025454 prot_P56782 [chloroplast] + 0.00239724 prot_P56790 [chloroplast] + 0.00163125 prot_P60129 [chloroplast] + 0.00139477 prot_P61839 [chloroplast] + 0.00161446 prot_P62095 [chloroplast] + 0.00152104 prot_P62100 [chloroplast] + 0.00138054 prot_P62109 [chloroplast] + 0.00172321 prot_P62113 [chloroplast] → O2, oxygen [chloroplast] + 4 H+, proton [thylakoidLumen] + 2 Plastoquinol-9 [chloroplast] | several | 1.10.3.9 | ATTul_0_CG10040 and ATTul_0_CG10090 and ATTul_0_CG10360 and ATTul_0_CG10590 and ATTul_0_CG10670 and ATTul_0_1G15560 and ATTul_0_1G42870 and ATTul_0_1G60580 and ATTul_0_1G71310 and ATTul_0_2G14110 and ATTul_0_2G29660 and ATTul_0_3G30210 and ATTul_0_3G45920 and ATTul_0_4G15100 and AtCg00070 and AtCg00080 and AtCg00220 and AtCg00300 and AtCg00550 and AtCg00560 and AtCg00570 and AtCg00580 and AtCg00690 and AtCg00700 | -
photosystem II | 2 H2O, water [chloroplast] + 4 H+, proton [chloroplast] + 4 Photon [chloroplast] + 2 Plastoquinone-9 [chloroplast] + 0.00585607 prot_G00237 [chloroplast] + 0.0043989 prot_G00266 [chloroplast] + 0.00847227 prot_G00352 [chloroplast] + 0.00851752 prot_G00360 [chloroplast] + 0.00411388 prot_G00580 [chloroplast] + 0.00354605 prot_G00643 [chloroplast] + 0.00334461 prot_G00708 [chloroplast] + 0.0106049 prot_G00787 [chloroplast] + 0.00747528 prot_G00957 [chloroplast] + 0.011988 prot_G01631 [chloroplast] + 0.0254697 prot_G01636 [chloroplast] + 0.0033811 prot_G01646 [chloroplast] + 0.0118793 prot_G01658 [chloroplast] + 0.0170967 prot_G01665 [chloroplast] + 0.00342562 prot_P56779 [chloroplast] + 0.00150243 prot_P56781 [chloroplast] + 0.0025454 prot_P56782 [chloroplast] + 0.00239724 prot_P56790 [chloroplast] + 0.00163125 prot_P60129 [chloroplast] + 0.00139477 prot_P61839 [chloroplast] + 0.00161446 prot_P62095 [chloroplast] + 0.00152104 prot_P62100 [chloroplast] + 0.00138054 prot_P62109 [chloroplast] + 0.00172321 prot_P62113 [chloroplast] → O2, oxygen [chloroplast] + 4 H+, proton [thylakoidLumen] + 2 Plastoquinol-9 [chloroplast] | several | 1.10.3.9 | ATTul_0_CG10040 and ATTul_0_CG10090 and ATTul_0_CG10260 and ATTul_0_CG10660 and ATTul_0_CG10670 and ATTul_0_1G15560 and ATTul_0_1G42870 and ATTul_0_1G60580 and ATTul_0_1G71310 and ATTul_0_2G14110 and ATTul_0_2G29660 and ATTul_0_3G30210 and ATTul_0_3G45920 and ATTul_0_4G15100 and AtCg00070 and AtCg00080 and AtCg00220 and AtCg00300 and AtCg00550 and AtCg00560 and AtCg00570 and AtCg00580 and AtCg00690 and AtCg00700 | -
photosystem II | 2 H2O, water [chloroplast] + 4 H+, proton [chloroplast] + 4 Photon [chloroplast] + 2 Plastoquinone-9 [chloroplast] + 0.00585607 prot_G00237 [chloroplast] + 0.0043989 prot_G00266 [chloroplast] + 0.00847227 prot_G00352 [chloroplast] + 0.00851752 prot_G00360 [chloroplast] + 0.00411388 prot_G00580 [chloroplast] + 0.00354605 prot_G00643 [chloroplast] + 0.00334461 prot_G00708 [chloroplast] + 0.0106049 prot_G00787 [chloroplast] + 0.00747528 prot_G00957 [chloroplast] + 0.0033811 prot_G01591 [chloroplast] + 0.0254697 prot_G01604 [chloroplast] + 0.011988 prot_G01631 [chloroplast] + 0.0170967 prot_G01648 [chloroplast] + 0.0118793 prot_G01658 [chloroplast] + 0.00342562 prot_P56779 [chloroplast] + 0.00150243 prot_P56781 [chloroplast] + 0.0025454 prot_P56782 [chloroplast] + 0.00239724 prot_P56790 [chloroplast] + 0.00163125 prot_P60129 [chloroplast] + 0.00139477 prot_P61839 [chloroplast] + 0.00161446 prot_P62095 [chloroplast] + 0.00152104 prot_P62100 [chloroplast] + 0.00138054 prot_P62109 [chloroplast] + 0.00172321 prot_P62113 [chloroplast] → O2, oxygen [chloroplast] + 4 H+, proton [thylakoidLumen] + 2 Plastoquinol-9 [chloroplast] | several | 1.10.3.9 | ATTul_0_CG10040 and ATTul_0_CG10090 and ATTul_0_CG10360 and ATTul_0_CG10590 and ATTul_0_CG10600 and ATTul_0_1G15560 and ATTul_0_1G42870 and ATTul_0_1G60580 and ATTul_0_1G71310 and ATTul_0_2G14110 and ATTul_0_2G29660 and ATTul_0_3G30210 and ATTul_0_3G45920 and ATTul_0_4G15100 and AtCg00070 and AtCg00080 and AtCg00220 and AtCg00300 and AtCg00550 and AtCg00560 and AtCg00570 and AtCg00580 and AtCg00690 and AtCg00700 | -
photosystem II | 2 H2O, water [chloroplast] + 4 H+, proton [chloroplast] + 4 Photon [chloroplast] + 2 Plastoquinone-9 [chloroplast] + 0.00585607 prot_G00237 [chloroplast] + 0.0043989 prot_G00266 [chloroplast] + 0.00847227 prot_G00352 [chloroplast] + 0.00851752 prot_G00360 [chloroplast] + 0.00411388 prot_G00580 [chloroplast] + 0.00354605 prot_G00643 [chloroplast] + 0.00334461 prot_G00708 [chloroplast] + 0.0106049 prot_G00787 [chloroplast] + 0.00747528 prot_G00957 [chloroplast] + 0.0254697 prot_G01604 [chloroplast] + 0.011988 prot_G01631 [chloroplast] + 0.0033811 prot_G01646 [chloroplast] + 0.00878283 prot_G01652 [chloroplast] + 0.0118793 prot_G01658 [chloroplast] + 0.00342562 prot_P56779 [chloroplast] + 0.00150243 prot_P56781 [chloroplast] + 0.0025454 prot_P56782 [chloroplast] + 0.00239724 prot_P56790 [chloroplast] + 0.00163125 prot_P60129 [chloroplast] + 0.00139477 prot_P61839 [chloroplast] + 0.00161446 prot_P62095 [chloroplast] + 0.00152104 prot_P62100 [chloroplast] + 0.00138054 prot_P62109 [chloroplast] + 0.00172321 prot_P62113 [chloroplast] → O2, oxygen [chloroplast] + 4 H+, proton [thylakoidLumen] + 2 Plastoquinol-9 [chloroplast] | several | 1.10.3.9 | ATTul_0_CG10040 and ATTul_0_CG10090 and ATTul_0_CG10360 and ATTul_0_CG10500 and ATTul_0_CG10670 and ATTul_0_1G15560 and ATTul_0_1G42870 and ATTul_0_1G60580 and ATTul_0_1G71310 and ATTul_0_2G14110 and ATTul_0_2G29660 and ATTul_0_3G30210 and ATTul_0_3G45920 and ATTul_0_4G15100 and AtCg00070 and AtCg00080 and AtCg00220 and AtCg00300 and AtCg00550 and AtCg00560 and AtCg00570 and AtCg00580 and AtCg00690 and AtCg00700 | -
photosystem II | 2 H2O, water [chloroplast] + 4 H+, proton [chloroplast] + 4 Photon [chloroplast] + 2 Plastoquinone-9 [chloroplast] + 0.00585607 prot_G00237 [chloroplast] + 0.0043989 prot_G00266 [chloroplast] + 0.00847227 prot_G00352 [chloroplast] + 0.00851752 prot_G00360 [chloroplast] + 0.00411388 prot_G00580 [chloroplast] + 0.00354605 prot_G00643 [chloroplast] + 0.00334461 prot_G00708 [chloroplast] + 0.0106049 prot_G00787 [chloroplast] + 0.00747528 prot_G00957 [chloroplast] + 0.0033811 prot_G01591 [chloroplast] + 0.011988 prot_G01631 [chloroplast] + 0.0254697 prot_G01636 [chloroplast] + 0.0118793 prot_G01658 [chloroplast] + 0.0170967 prot_G01665 [chloroplast] + 0.00342562 prot_P56779 [chloroplast] + 0.00150243 prot_P56781 [chloroplast] + 0.0025454 prot_P56782 [chloroplast] + 0.00239724 prot_P56790 [chloroplast] + 0.00163125 prot_P60129 [chloroplast] + 0.00139477 prot_P61839 [chloroplast] + 0.00161446 prot_P62095 [chloroplast] + 0.00152104 prot_P62100 [chloroplast] + 0.00138054 prot_P62109 [chloroplast] + 0.00172321 prot_P62113 [chloroplast] → O2, oxygen [chloroplast] + 4 H+, proton [thylakoidLumen] + 2 Plastoquinol-9 [chloroplast] | several | 1.10.3.9 | ATTul_0_CG10040 and ATTul_0_CG10090 and ATTul_0_CG10260 and ATTul_0_CG10600 and ATTul_0_CG10660 and ATTul_0_1G15560 and ATTul_0_1G42870 and ATTul_0_1G60580 and ATTul_0_1G71310 and ATTul_0_2G14110 and ATTul_0_2G29660 and ATTul_0_3G30210 and ATTul_0_3G45920 and ATTul_0_4G15100 and AtCg00070 and AtCg00080 and AtCg00220 and AtCg00300 and AtCg00550 and AtCg00560 and AtCg00570 and AtCg00580 and AtCg00690 and AtCg00700 | -
photosystem II | 2 H2O, water [chloroplast] + 4 H+, proton [chloroplast] + 4 Photon [chloroplast] + 2 Plastoquinone-9 [chloroplast] + 0.00585607 prot_G00237 [chloroplast] + 0.0043989 prot_G00266 [chloroplast] + 0.00847227 prot_G00352 [chloroplast] + 0.00851752 prot_G00360 [chloroplast] + 0.00411388 prot_G00580 [chloroplast] + 0.00354605 prot_G00643 [chloroplast] + 0.00334461 prot_G00708 [chloroplast] + 0.0106049 prot_G00787 [chloroplast] + 0.00747528 prot_G00957 [chloroplast] + 0.011988 prot_G01631 [chloroplast] + 0.0254697 prot_G01636 [chloroplast] + 0.0033811 prot_G01646 [chloroplast] + 0.0170967 prot_G01648 [chloroplast] + 0.0118793 prot_G01658 [chloroplast] + 0.00342562 prot_P56779 [chloroplast] + 0.00150243 prot_P56781 [chloroplast] + 0.0025454 prot_P56782 [chloroplast] + 0.00239724 prot_P56790 [chloroplast] + 0.00163125 prot_P60129 [chloroplast] + 0.00139477 prot_P61839 [chloroplast] + 0.00161446 prot_P62095 [chloroplast] + 0.00152104 prot_P62100 [chloroplast] + 0.00138054 prot_P62109 [chloroplast] + 0.00172321 prot_P62113 [chloroplast] → O2, oxygen [chloroplast] + 4 H+, proton [thylakoidLumen] + 2 Plastoquinol-9 [chloroplast] | several | 1.10.3.9 | ATTul_0_CG10040 and ATTul_0_CG10090 and ATTul_0_CG10260 and ATTul_0_CG10590 and ATTul_0_CG10670 and ATTul_0_1G15560 and ATTul_0_1G42870 and ATTul_0_1G60580 and ATTul_0_1G71310 and ATTul_0_2G14110 and ATTul_0_2G29660 and ATTul_0_3G30210 and ATTul_0_3G45920 and ATTul_0_4G15100 and AtCg00070 and AtCg00080 and AtCg00220 and AtCg00300 and AtCg00550 and AtCg00560 and AtCg00570 and AtCg00580 and AtCg00690 and AtCg00700 | -

Subsystem: Water-water cycle